# Cardiolipin Biosynthesis CL(18:2(9Z,12Z)/18:4(6Z,9Z,12Z,15Z)/18:2(9Z,12Z)/20:2(11Z,14Z)) (SMP0657747)

Organism: Rattus norvegicus
Category: Metabolite Pathway / Metabolic

## Description
Cardiolipin (CL) is an important component of the inner mitochondrial membrane where it constitutes about 20% of the total lipid composition. It is essential for the optimal function of numerous enzymes that are involved in mitochondrial energy metabolism (Wikipedia). Cardiolipin biosynthesis occurs mainly in the mitochondria, but there also exists an alternative synthesis route for CDP-diacylglycerol that takes place in the endoplasmic reticulum. This second route may supplement this pathway. All membrane-localized enzymes are coloured dark green in the image. First, dihydroxyacetone phosphate (or glycerone phosphate) from glycolysis is used by the cytosolic enzyme glycerol-3-phosphate dehydrogenase [NAD(+)] to synthesize sn-glycerol 3-phosphate. Second, the mitochondrial outer membrane enzyme glycerol-3-phosphate acyltransferase esterifies an acyl-group to the sn-1 position of sn-glycerol 3-phosphate to form 1-acyl-sn-glycerol 3-phosphate (lysophosphatidic acid or LPA). Third, the enzyme 1-acyl-sn-glycerol-3-phosphate acyltransferase converts LPA into phosphatidic acid (PA or 1,2-diacyl-sn-glycerol 3-phosphate) by esterifying an acyl-group to the sn-2 position of the glycerol backbone. PA is then transferred to the inner mitochondrial membrane to continue cardiolipin synthesis. Fourth, magnesium-dependent phosphatidate cytidylyltransferase catalyzes the conversion of PA into CDP-diacylglycerol. Fifth, CDP-diacylglycerol--glycerol-3-phosphate 3-phosphatidyltransferase synthesizes phosphatidylglycerophosphate (PGP). Sixth, phosphatidylglycerophosphatase and protein-tyrosine phosphatase dephosphorylates PGP to form phosphatidylglycerol (PG). Last, cardiolipin synthase catalyzes the synthesis of cardiolipin by transferring a phosphatidyl group from a second CDP-diacylglycerol to PG. It requires a divalent metal cation cofactor.

## References
PMID 15057822, PMID 22673903, PMID 15489334, PMID 15632090